One subsystem of 1262755.0 (lanl/friendlyNets), a genome-scale metabolic model of Blautia sp. CAG:237: 16 reactions and 18 genes.
The model file names no subsystems; reactions are grouped by the subsystem or pathway that their identifiers have in BiGG, VMH, KEGG or MetaCyc, so a group may be only a fragment of its pathway.

reaction | equation | compartment | EC | gene rule | PMID
UDPglucose 4-epimerase | UDP-glucose <=> UDP-galactose | cytosol | 5.1.3.2 | CDB77157.1 or CDB76401.1 | -
UDP-D-galactopyranose furanomutase | UDP-galactose <=> UDP-D-galacto-1,4-furanose | cytosol | 5.4.99.9 | CDB77642.1 | -
UDPglucose:alpha-D-galactose-1-phosphate uridylyltransferase | UDP-glucose + D-Galactose 1-phosphate <=> UDP-galactose + Glucose-1-phosphate | cytosol | 2.7.7.12 | CDB78567.1 | -
Protein-N(pai)-phosphohistidine:sugar N(pai)-phosphotransferase | Dulcose + Protein N-pros-phosphohistidine <=> Protein histidine + Galactitol 1-phosphate | cytosol | 2.7.1.69 | CDB78596.1 or CDB78596.1 or CDB78596.1 | -
Galactitol-1-phosphate:NAD oxidoreductase | NAD + Galactitol 1-phosphate <=> NADH + H+ + D-Tagatose 6-phosphate | cytosol | 1.1.1.-, 1.1.1.251 | CDB76522.1 or CDB76814.1 | -
ATP:D-tagatose-6-phosphate 1-phosphotransferase | D-Tagatose 6-phosphate + ATP => D-Tagatose 1,6-biphosphate + ADP + H+ | cytosol | 2.7.1.11, 2.7.1.144, 2.7.1.56 | CDB77538.1 or CDB76408.1 or CDB77396.1 or CDB78012.1 | -
D-tagatose 1,6-bisphosphate D-glyceraldehyde-3-phosphate-lyase (glycerone-phosphate-forming) | D-Tagatose 1,6-biphosphate <=> Glycerone-phosphate + Glyceraldehyde3-phosphate | cytosol | 4.1.2.40 | CDB78051.1 | -
N-Acetyl-D-galactosamine 6-phosphate amidohydrolase | N-Acetyl-D-galactosamine 6-phosphate + H2O <=> D-Galactosamine 6-phosphate + Acetate | cytosol | 3.5.1.25 | CDB77031.1 | -
a-galactosidase (stachyose) | Stachyose + H2O => Galactose + Melitose | cytosol | 3.2.1.22 | CDB78193.1 | -
melibiose galactohydrolase | Melibiose + H2O <=> D-Glucose + Galactose | cytosol | 3.2.1.22 | CDB78193.1 | -
ATP:D-galactose 1-phosphotransferase | ATP + Galactose => ADP + H+ + D-Galactose 1-phosphate | cytosol | 2.7.1.6 | CDB77765.1 | -
UTP:alpha-D-galactose-1-phosphate uridylyltransferase | D-Galactose 1-phosphate + UTP => PPi + UDP-galactose | cytosol | 2.7.7.10 | CDB78567.1 | -
Raffinose galactohydrolase | Melitose + H2O => Sucrose + Galactose | cytosol | 3.2.1.22 | CDB78193.1 | -
sucrose glucohydrolase | Sucrose + H2O => D-Glucose + D-Fructose | cytosol | 3.2.1.10, 3.2.1.20, 3.2.1.48 | CDB78538.1 or CDB78143.1 or CDB77853.1 | -
rxn03838 | Manninotriose + H2O => Galactose + Melibiose | cytosol | 3.2.1.22 | CDB78193.1 | -
ATP:D-galactose 1-phosphotransferase | alpha-D-Galactose + ATP => ADP + H+ + D-Galactose 1-phosphate | cytosol | 2.7.1.6 | - | -

Genes: CDB77538.1, CDB76408.1, CDB77396.1, CDB78012.1, CDB77157.1, CDB76401.1, CDB78051.1, CDB78538.1, CDB78143.1, CDB77853.1, CDB77642.1, CDB78596.1, CDB78193.1, CDB76522.1, CDB76814.1, CDB78567.1, CDB77031.1, CDB77765.1

Subsystem: Galactose metabolism